# Purine metabolism - Salmonella enterica subsp. enterica serovar Typhi Ty2
KEGG pathway stt00230
Organism: Salmonella enterica subsp. enterica serovar Typhi Ty2 (Prokaryotes > Bacteria > Enterobacteria > Salmonella)
The steps and any description are KEGG's general ones. This genome's genes are matched to them by orthology.
Class: Metabolism > Nucleotide metabolism

De novo purine biosynthesis, PRPP + glutamine => IMP (module M00048, complete in this genome):
1) 5-Phospho-alpha-D-ribose 1-diphosphate + L-Glutamine => 5-Phosphoribosylamine. 5-Phosphoribosylamine + Diphosphate + L-Glutamate <=> L-Glutamine + 5-Phospho-alpha-D-ribose 1-diphosphate + H2O (R01072, EC 2.4.2.14). Catalysed by amidophosphoribosyltransferase: purF (t0502).
2) 5-Phosphoribosylamine => 5'-Phosphoribosylglycinamide. ATP + 5-Phosphoribosylamine + Glycine <=> ADP + Orthophosphate + 5'-Phosphoribosylglycinamide (R04144, EC 6.3.4.13). Catalysed by phosphoribosylamine---glycine ligase: purD (t3456).
3) 5'-Phosphoribosylglycinamide => 5'-Phosphoribosyl-N-formylglycinamide. 10-Formyltetrahydrofolate + 5'-Phosphoribosylglycinamide <=> Tetrahydrofolate + 5'-Phosphoribosyl-N-formylglycinamide (R04325, EC 2.1.2.2). Catalysed by phosphoribosylglycinamide formyltransferase 1: purN (t0357). Alternatively: Formate + ATP + 5'-Phosphoribosylglycinamide <=> ADP + Orthophosphate + 5'-Phosphoribosyl-N-formylglycinamide (R06974, EC 6.3.1.21). Catalysed by phosphoribosylglycinamide formyltransferase 2: purT (t0994).
4) 5'-Phosphoribosyl-N-formylglycinamide => 2-(Formamido)-N1-(5'-phosphoribosyl)acetamidine. ATP + 5'-Phosphoribosyl-N-formylglycinamide + L-Glutamine + H2O <=> ADP + Orthophosphate + 2-(Formamido)-N1-(5'-phosphoribosyl)acetamidine + L-Glutamate (R04463, EC 6.3.5.3). Catalysed by phosphoribosylformylglycinamidine synthase: purL (t0291).
5) 2-(Formamido)-N1-(5'-phosphoribosyl)acetamidine => Aminoimidazole ribotide. ATP + 2-(Formamido)-N1-(5'-phosphoribosyl)acetamidine <=> ADP + Orthophosphate + Aminoimidazole ribotide (R04208, EC 6.3.3.1). Catalysed by phosphoribosylformylglycinamidine cyclo-ligase: purM (t0358).
6) Aminoimidazole ribotide => 5-Carboxyamino-1-(5-phospho-D-ribosyl)imidazole. ATP + Aminoimidazole ribotide + HCO3- <=> ADP + Orthophosphate + 5-Carboxyamino-1-(5-phospho-D-ribosyl)imidazole (R07404, EC 6.3.4.18). Catalysed by 5-(carboxyamino)imidazole ribonucleotide synthase: purK (t2328).
7) 5-Carboxyamino-1-(5-phospho-D-ribosyl)imidazole <=> 1-(5-Phospho-D-ribosyl)-5-amino-4-imidazolecarboxylate (R07405, EC 5.4.99.18). Catalysed by 5-(carboxyamino)imidazole ribonucleotide mutase: purE (t2327).
8) 1-(5-Phospho-D-ribosyl)-5-amino-4-imidazolecarboxylate <=> 1-(5'-Phosphoribosyl)-5-amino-4-(N-succinocarboxamide)-imidazole. ATP + 1-(5-Phospho-D-ribosyl)-5-amino-4-imidazolecarboxylate + L-Aspartate <=> ADP + Orthophosphate + 1-(5'-Phosphoribosyl)-5-amino-4-(N-succinocarboxamide)-imidazole (R04591, EC 6.3.2.6). Catalysed by phosphoribosylaminoimidazole-succinocarboxamide synthase: purC (t0372).
9) 1-(5'-Phosphoribosyl)-5-amino-4-(N-succinocarboxamide)-imidazole <=> 1-(5'-Phosphoribosyl)-5-amino-4-imidazolecarboxamide. 1-(5'-Phosphoribosyl)-5-amino-4-(N-succinocarboxamide)-imidazole <=> Fumarate + 1-(5'-Phosphoribosyl)-5-amino-4-imidazolecarboxamide (R04559, EC 4.3.2.2). Catalysed by adenylosuccinate lyase: purB (t1688).
10) 1-(5'-Phosphoribosyl)-5-amino-4-imidazolecarboxamide => 1-(5'-Phosphoribosyl)-5-formamido-4-imidazolecarboxamide. 10-Formyltetrahydrofolate + 1-(5'-Phosphoribosyl)-5-amino-4-imidazolecarboxamide <=> Tetrahydrofolate + 1-(5'-Phosphoribosyl)-5-formamido-4-imidazolecarboxamide (R04560, EC 2.1.2.3). Catalysed by phosphoribosylaminoimidazolecarboxamide formyltransferase / IMP cyclohydrolase: purH (t3455).
11) 1-(5'-Phosphoribosyl)-5-formamido-4-imidazolecarboxamide <=> IMP. IMP + H2O <=> 1-(5'-Phosphoribosyl)-5-formamido-4-imidazolecarboxamide (R01127, EC 3.5.4.10). Catalysed by phosphoribosylaminoimidazolecarboxamide formyltransferase / IMP cyclohydrolase: purH.

Guanine ribonucleotide biosynthesis, IMP => GDP,GTP (module M00050, complete in this genome):
1) IMP => Xanthosine 5'-phosphate. IMP + NAD+ + H2O <=> Xanthosine 5'-phosphate + NADH + H+ (R01130, EC 1.1.1.205). Catalysed by IMP dehydrogenase: guaB (t0346).
2) Xanthosine 5'-phosphate => GMP. ATP + Xanthosine 5'-phosphate + Ammonia <=> AMP + Diphosphate + GMP (R01230, EC 6.3.5.2). Catalysed by GMP synthase (glutamine-hydrolysing): guaA (t0347), t0420. Alternatively: ATP + Xanthosine 5'-phosphate + L-Glutamine + H2O <=> AMP + Diphosphate + GMP + L-Glutamate (R01231, EC 6.3.5.2). Catalysed by GMP synthase (glutamine-hydrolysing): guaA, t0420.
3) GMP <=> GDP. ATP + GMP <=> ADP + GDP (R00332, EC 2.7.4.8). Catalysed by guanylate kinase: gmk (t3778).
4) GDP <=> GTP. ATP + GDP <=> ADP + GTP (R00330, EC 2.7.4.6). Catalysed by nucleoside-diphosphate kinase: ndk (t0330).

Adenine ribonucleotide biosynthesis, IMP => ADP,ATP (module M00049, complete in this genome):
1) IMP => N6-(1,2-Dicarboxyethyl)-AMP. GTP + IMP + L-Aspartate <=> GDP + Orthophosphate + N6-(1,2-Dicarboxyethyl)-AMP (R01135, EC 6.3.4.4). Catalysed by adenylosuccinate synthase: purA (t4417).
2) N6-(1,2-Dicarboxyethyl)-AMP => AMP. N6-(1,2-Dicarboxyethyl)-AMP <=> Fumarate + AMP (R01083, EC 4.3.2.2). Catalysed by adenylosuccinate lyase: purB.
3) AMP <=> ADP. ATP + AMP <=> 2 ADP (R00127, EC 2.7.4.3). Catalysed by adenylate kinase: adk (t2372).
4) ADP <=> ATP. ATP + NDP <=> ADP + Nucleoside triphosphate (R00331, EC 2.7.4.6). Catalysed by nucleoside-diphosphate kinase: ndk.

Deoxyribonucleotide biosynthesis, ADP/GDP/CDP/UDP => dATP/dGTP/dCTP/dUTP (module M00053, complete in this genome):
1) ADP => dADP. dADP + Thioredoxin disulfide + H2O <=> Thioredoxin + ADP (R02017, EC 1.17.4.1). Catalysed by ribonucleoside-diphosphate reductase alpha chain: nrdA (t0587), nrdE (t2704); ribonucleoside-diphosphate reductase beta chain: nrdB (t0586), nrdF (t2705).
2) dADP <=> dATP. ATP + dADP <=> ADP + dATP (R01137, EC 2.7.4.6). Catalysed by nucleoside-diphosphate kinase: ndk.
3) New starting compound: GDP => dGDP. dGDP + Thioredoxin disulfide + H2O <=> GDP + Thioredoxin (R02019, EC 1.17.4.1). Catalysed by ribonucleoside-diphosphate reductase alpha chain: nrdA, nrdE; ribonucleoside-diphosphate reductase beta chain: nrdB, nrdF.
4) dGDP <=> dGTP. ATP + dGDP <=> ADP + dGTP (R01857, EC 2.7.4.6). Catalysed by nucleoside-diphosphate kinase: ndk.
5) New starting compound: CDP => dCDP. dCDP + Thioredoxin disulfide + H2O <=> Thioredoxin + CDP (R02024, EC 1.17.4.1). Catalysed by ribonucleoside-diphosphate reductase alpha chain: nrdA, nrdE; ribonucleoside-diphosphate reductase beta chain: nrdB, nrdF.
6) dCDP => dCTP. ATP + dCDP <=> ADP + dCTP (R02326, EC 2.7.4.6). Catalysed by nucleoside-diphosphate kinase: ndk.
7) New starting compound: UDP => dUDP. dUDP + Thioredoxin disulfide + H2O <=> Thioredoxin + UDP (R02018, EC 1.17.4.1). Catalysed by ribonucleoside-diphosphate reductase alpha chain: nrdA, nrdE; ribonucleoside-diphosphate reductase beta chain: nrdB, nrdF.
8) dUDP => dUTP. ATP + dUDP <=> ADP + dUTP (R02331, EC 2.7.4.6). Catalysed by nucleoside-diphosphate kinase: ndk.

Adenine ribonucleotide degradation, AMP => Urate (module M00958, partly present):
1) AMP => IMP. Reaction R00181. No gene is listed for this step.
2) IMP => Inosine. IMP + H2O <=> Inosine + Orthophosphate (R01126, EC 3.1.3.5, 3.1.3.-). Catalysed by 5'-nucleotidase: nagD (t2194); 5'/3'-nucleotidase: surE (t2828); GMP/IMP 5'-nucleotidase: yrfG (t4010).
3) From the substrate of step 1: AMP => Adenosine. AMP + H2O <=> Adenosine + Orthophosphate (R00183, EC 3.1.3.5). Catalysed by 5'-nucleotidase: nagD; 5'/3'-nucleotidase: surE.
4) Adenosine => Inosine. Adenosine + H2O <=> Inosine + Ammonia (R01560, EC 3.5.4.4). Catalysed by adenosine deaminase: add (t1331); purine-nucleoside/S-methyl-5'-thioadenosine phosphorylase / adenosine deaminase: yfiH (t2617).
5) Inosine <=> Hypoxanthine. Inosine + Orthophosphate <=> Hypoxanthine + alpha-D-Ribose 1-phosphate (R01863, EC 2.4.2.1). Catalysed by purine-nucleoside phosphorylase: xapA (t0435); purine-nucleoside phosphorylase: deoD (t4613); purine-nucleoside/S-methyl-5'-thioadenosine phosphorylase / adenosine deaminase: yfiH; purine/pyrimidine-nucleoside phosphorylase: yaiE (t2473).
6) Hypoxanthine => Xanthine. Reaction R01768 or R01769. No gene is listed for this step.
7) Xanthine => Urate. Reaction R02103 or R02107. No gene is listed for this step.

Guanine ribonucleotide degradation, GMP => Urate (module M00959, partly present):
1) GMP => Guanosine. GMP + H2O <=> Guanosine + Orthophosphate (R01227, EC 3.1.3.5, 3.1.3.-). Catalysed by 5'-nucleotidase: nagD; 5'/3'-nucleotidase: surE; GMP/IMP 5'-nucleotidase: yrfG.
2) Guanosine <=> Guanine. Guanosine + Orthophosphate <=> Guanine + alpha-D-Ribose 1-phosphate (R02147, EC 2.4.2.1). Catalysed by purine-nucleoside phosphorylase: xapA; purine-nucleoside phosphorylase: deoD; purine-nucleoside/S-methyl-5'-thioadenosine phosphorylase / adenosine deaminase: yfiH; purine/pyrimidine-nucleoside phosphorylase: yaiE.
3) Guanine => Xanthine. Reaction R01676. No gene is listed for this step.
4) Xanthine => Urate. Reaction R02103 or R02107. No gene is listed for this step.

Further reactions:
- 5-Hydroxyisourate => 5-Hydroxy-2-oxo-4-ureido-2,5-dihydro-1H-imidazole-5-carboxylate. 5-Hydroxyisourate + H2O <=> 5-Hydroxy-2-oxo-4-ureido-2,5-dihydro-1H-imidazole-5-carboxylate (R06601, EC 3.5.2.17). Catalysed by 5-hydroxyisourate hydrolase: t1822.
- (S)-Allantoin <=> Allantoate. (S)-Allantoin + H2O <=> Allantoate (R02425, EC 3.5.2.5). Catalysed by allantoinase: allB (t2338).
- D-Ribose 5-phosphate => 5-Phospho-alpha-D-ribose 1-diphosphate. ATP + D-Ribose 5-phosphate <=> AMP + 5-Phospho-alpha-D-ribose 1-diphosphate (R01049, EC 2.7.6.1). Catalysed by ribose-phosphate pyrophosphokinase: prsA (t1096).
- 1-(5'-Phosphoribosyl)-5-amino-4-imidazolecarboxamide <=> 5-Amino-4-imidazolecarboxyamide. 1-(5'-Phosphoribosyl)-5-amino-4-imidazolecarboxamide + Diphosphate <=> 5-Amino-4-imidazolecarboxyamide + 5-Phospho-alpha-D-ribose 1-diphosphate (R04378, EC 2.4.2.7). Catalysed by adenine phosphoribosyltransferase: apt (t2377).
- AMP => Adenine. AMP + H2O <=> Adenine + D-Ribose 5-phosphate (R00182, EC 3.2.2.4). Catalysed by AMP nucleosidase: amn (t0868); pyrimidine/purine-5'-nucleotide nucleosidase: ygdH (t2877).
- Hypoxanthine => IMP. IMP + Diphosphate <=> Hypoxanthine + 5-Phospho-alpha-D-ribose 1-diphosphate (R01132, EC 2.4.2.8). Catalysed by hypoxanthine phosphoribosyltransferase: hpt (t0175).
- Adenine <=> Deoxyadenosine. Deoxyadenosine + Orthophosphate <=> Adenine + 2-Deoxy-D-ribose 1-phosphate (R02557, EC 2.4.2.1). Catalysed by purine-nucleoside phosphorylase: xapA; purine-nucleoside phosphorylase: deoD.
- dAMP <=> dADP. ATP + dAMP <=> ADP + dADP (R01547, EC 2.7.4.3). Catalysed by adenylate kinase: adk.
- dAMP <=> Deoxyadenosine. dAMP + H2O <=> Deoxyadenosine + Orthophosphate (R02088, EC 3.1.3.5, 3.1.3.89). Catalysed by 5'-nucleotidase: nagD; 5'/3'-nucleotidase: surE; 5'-deoxynucleotidase: t0532.
- Deoxyadenosine => Deoxyinosine. Deoxyadenosine + H2O <=> Deoxyinosine + Ammonia (R02556, EC 3.5.4.4). Catalysed by adenosine deaminase: add.
- Deoxyinosine <=> Hypoxanthine. Deoxyinosine + Orthophosphate <=> Hypoxanthine + 2-Deoxy-D-ribose 1-phosphate (R02748, EC 2.4.2.1). Catalysed by purine-nucleoside phosphorylase: xapA; purine-nucleoside phosphorylase: deoD.
- AMP <=> Adenine. AMP + Diphosphate <=> Adenine + 5-Phospho-alpha-D-ribose 1-diphosphate (R00190, EC 2.4.2.7). Catalysed by adenine phosphoribosyltransferase: apt.
- Inosine <=> IMP. ATP + Inosine <=> ADP + IMP (R01131, EC 2.7.1.73). Catalysed by inosine kinase: gsk (t2369).
- Adenosine <=> Adenine. Adenosine + Orthophosphate <=> Adenine + alpha-D-Ribose 1-phosphate (R01561, EC 2.4.2.1). Catalysed by purine-nucleoside phosphorylase: xapA; purine-nucleoside phosphorylase: deoD; purine-nucleoside/S-methyl-5'-thioadenosine phosphorylase / adenosine deaminase: yfiH; purine/pyrimidine-nucleoside phosphorylase: yaiE.
- Xanthine => Xanthosine 5'-phosphate. Xanthosine 5'-phosphate + Diphosphate <=> Xanthine + 5-Phospho-alpha-D-ribose 1-diphosphate (R02142, EC 2.4.2.22, 2.4.2.8). Catalysed by hypoxanthine phosphoribosyltransferase: hpt; xanthine phosphoribosyltransferase: gpt (t2533).
- Xanthosine 5'-phosphate => Xanthosine. Xanthosine 5'-phosphate + H2O <=> Xanthosine + Orthophosphate (R02719, EC 3.1.3.5). Catalysed by 5'-nucleotidase: nagD; 5'/3'-nucleotidase: surE.
- Xanthosine <=> Xanthine. Xanthosine + Orthophosphate <=> Xanthine + alpha-D-Ribose 1-phosphate (R02297, EC 2.4.2.1). Catalysed by purine-nucleoside phosphorylase: xapA; purine-nucleoside phosphorylase: deoD; purine/pyrimidine-nucleoside phosphorylase: yaiE.
- Allantoate => (S)-Ureidoglycine. Allantoate + H2O <=> (S)-Ureidoglycine + Ammonia + CO2 (R02423, EC 3.5.3.9). Catalysed by allantoate deiminase: allC (t2334).
- (S)-Ureidoglycine => (S)-Ureidoglycolate. (S)-Ureidoglycine + H2O <=> (S)-Ureidoglycolate + Ammonia (R05554, EC 3.5.3.26). Catalysed by (S)-ureidoglycine aminohydrolase: t2335.
- (S)-Ureidoglycolate => Oxalureate. (S)-Ureidoglycolate + NAD+ <=> Oxalureate + NADH + H+ (R02935, EC 1.1.1.350). Catalysed by ureidoglycolate dehydrogenase (NAD+): allD (t2333).
- Oxalureate => Oxamate + Carbamoyl phosphate. Carbamoyl phosphate + Oxamate <=> Orthophosphate + Oxalureate (R02937, EC 2.1.3.5). Catalysed by oxamate carbamoyltransferase subunit AllF: fdrA (t2332); oxamate carbamoyltransferase subunit AllG: t2331; oxamate carbamoyltransferase subunit AllH: t2330.
- Carbamoyl phosphate => HCO3- + Ammonia. ATP + Ammonia + HCO3- <=> ADP + Carbamoyl phosphate + H2O (R00150, EC 2.7.2.2). Catalysed by carbamate kinase: arcC (t2329), t4500.
- (S)-Ureidoglycolate => Oxalureate. (S)-Ureidoglycolate + NADP+ <=> Oxalureate + NADPH + H+ (R02936, EC 1.1.1.154). Catalysed by ureidoglycolate dehydrogenase (NAD+): allD.
- P1,P4-Bis(5'-adenosyl)tetraphosphate => ADP. P1,P4-Bis(5'-adenosyl)tetraphosphate + H2O <=> 2 ADP (R00125, EC 3.6.1.41). Catalysed by bis(5'-nucleosyl)-tetraphosphatase (symmetrical): apaH (t0091).
- ATP => AMP. ATP + H2O <=> AMP + Diphosphate (R00087, EC 3.6.1.9). Catalysed by nucleoside triphosphate diphosphatase: t2855.
- ATP => 3',5'-Cyclic AMP. ATP <=> 3',5'-Cyclic AMP + Diphosphate (R00089, EC 4.6.1.1). Catalysed by adenylate cyclase, class 1: cyaA (t3358).
- 3',5'-Cyclic AMP => AMP. 3',5'-Cyclic AMP + H2O <=> AMP (R00191, EC 3.1.4.53). Catalysed by 3',5'-cyclic-AMP phosphodiesterase: icc (t3104).
- ATP => dATP. ATP + Formate <=> dATP + CO2 + H2O (R11634, EC 1.1.98.6). Catalysed by ribonucleoside-triphosphate reductase (formate): nrdD (t4486).
- GMP => IMP. IMP + Ammonia + NADP+ <=> GMP + NADPH + H+ (R01134, EC 1.7.1.7). Catalysed by GMP reductase: guaC (t0147).
- GMP <=> Guanosine. ATP + Guanosine <=> ADP + GMP (R01228, EC 2.7.1.73). Catalysed by inosine kinase: gsk.
- Guanine => GMP. GMP + Diphosphate <=> Guanine + 5-Phospho-alpha-D-ribose 1-diphosphate (R01229, EC 2.4.2.22, 2.4.2.8). Catalysed by hypoxanthine phosphoribosyltransferase: hpt; xanthine phosphoribosyltransferase: gpt.
- dGTP => dGMP. dGTP + H2O <=> dGMP + Diphosphate (R01855, EC 3.6.1.-). Catalysed by XTP/dITP diphosphohydrolase: t3015.
- dGMP <=> Deoxyguanosine. dGMP + H2O <=> Deoxyguanosine + Orthophosphate (R01968, EC 3.1.3.5, 3.1.3.89). Catalysed by 5'-nucleotidase: nagD; 5'/3'-nucleotidase: surE; 5'-deoxynucleotidase: t0532.
- dGMP <=> dGDP. ATP + dGMP <=> ADP + dGDP (R02090, EC 2.7.4.8). Catalysed by guanylate kinase: gmk.
- N6-Succino-2-amino-2'-deoxyadenylate => dZMP. N6-Succino-2-amino-2'-deoxyadenylate <=> dZMP + Fumarate (R12851, EC 4.3.2.2). Catalysed by adenylosuccinate lyase: purB.
- dZMP => dZDP. dZMP + ATP <=> dZDP + ADP (R12852, EC 2.7.4.8). Catalysed by guanylate kinase: gmk.
- dZDP => dZTP. dZDP + ATP <=> dZTP + ADP (R12853, EC 2.7.4.6). Catalysed by nucleoside-diphosphate kinase: ndk.
- Deoxyguanosine <=> Guanine. Deoxyguanosine + Orthophosphate <=> Guanine + 2-Deoxy-D-ribose 1-phosphate (R01969, EC 2.4.2.1). Catalysed by purine-nucleoside phosphorylase: xapA; purine-nucleoside phosphorylase: deoD.
- dGTP => Deoxyguanosine. dGTP + H2O <=> Deoxyguanosine + Triphosphate (R01856, EC 3.1.5.1). Catalysed by dGTPase: dgt (t0209).
- GTP => GMP. GTP + H2O <=> GMP + Diphosphate (R00426, EC 3.6.1.9). Catalysed by nucleoside triphosphate diphosphatase: t2855.
- GTP => Guanosine 3'-diphosphate 5'-triphosphate. ATP + GTP <=> AMP + Guanosine 3'-diphosphate 5'-triphosphate (R00429, EC 2.7.6.5). Catalysed by GTP pyrophosphokinase: relA (t2865); GTP diphosphokinase / guanosine-3',5'-bis(diphosphate) 3'-diphosphatase: spoT (t3776).
- Guanosine 3'-diphosphate 5'-triphosphate <=> Guanosine 3',5'-bis(diphosphate). Guanosine 3'-diphosphate 5'-triphosphate + H2O <=> Guanosine 3',5'-bis(diphosphate) + Orthophosphate (R03409, EC 3.6.1.11, 3.6.1.40). Catalysed by exopolyphosphatase / guanosine-5'-triphosphate,3'-diphosphate pyrophosphatase: ppx (t0355), gppA (t3383).
- Guanosine 3',5'-bis(diphosphate) <=> GDP. Guanosine 3',5'-bis(diphosphate) + H2O <=> GDP + Diphosphate (R00336, EC 3.1.7.2). Catalysed by GTP diphosphokinase / guanosine-3',5'-bis(diphosphate) 3'-diphosphatase: spoT.
- GTP => 3',5'-Cyclic GMP. GTP <=> 3',5'-Cyclic GMP + Diphosphate (R00434, EC 4.6.1.1). Catalysed by adenylate cyclase, class 1: cyaA.
- GTP => dGTP. GTP + Formate <=> dGTP + CO2 + H2O (R11633, EC 1.1.98.6). Catalysed by ribonucleoside-triphosphate reductase (formate): nrdD.
- IDP <=> ITP. ATP + IDP <=> ADP + ITP (R00722, EC 2.7.4.6). Catalysed by nucleoside-diphosphate kinase: ndk.
- ITP => IMP. ITP + H2O <=> IMP + Diphosphate (R00720, EC 3.6.1.66). Catalysed by XTP/dITP diphosphohydrolase: t3015; nucleoside triphosphate diphosphatase: t2855.
- ADP-ribose => D-Ribose 5-phosphate. ADP-ribose + H2O <=> AMP + D-Ribose 5-phosphate (R01054, EC 3.6.1.13, 3.6.1.-). Catalysed by ADP-ribose diphosphatase: t3106; ADP compounds hydrolase: yrfE (t4012).
- alpha-D-Ribose 1-phosphate <=> D-Ribose 5-phosphate (R01057, EC 5.4.2.2, 5.4.2.7). Catalysed by phosphoglucomutase: pgm (t2177); phosphopentomutase: deoB (t4612).
- XTP => Xanthosine 5'-phosphate. XTP + H2O <=> Xanthosine 5'-phosphate + Diphosphate (R02720, EC 3.6.1.66). Catalysed by XTP/dITP diphosphohydrolase: t3015.
- dIDP <=> dITP. ATP + dIDP <=> ADP + dITP (R03530, EC 2.7.4.6). Catalysed by nucleoside-diphosphate kinase: ndk.
- dITP => 2'-Deoxyinosine 5'-phosphate. dITP + H2O <=> 2'-Deoxyinosine 5'-phosphate + Diphosphate (R03531, EC 3.6.1.66). Catalysed by XTP/dITP diphosphohydrolase: t3015.
- 2',3'-Cyclic AMP => 3'-AMP. 2',3'-Cyclic AMP + H2O <=> 3'-AMP (R03537, EC 3.1.4.16). Catalysed by 2',3'-cyclic-nucleotide 2'-phosphodiesterase / 3'-nucleotidase: cpdB (t4456).
- 3'-AMP => Adenosine. 3'-AMP + H2O <=> Adenosine + Orthophosphate (R01562, EC 3.1.3.6). Catalysed by 2',3'-cyclic-nucleotide 2'-phosphodiesterase / 3'-nucleotidase: cpdB; 5'/3'-nucleotidase: surE.
- 2',3'-Cyclic GMP => Guanosine 3'-phosphate. 2',3'-Cyclic GMP + H2O <=> Guanosine 3'-phosphate (R05135, EC 3.1.4.16). Catalysed by 2',3'-cyclic-nucleotide 2'-phosphodiesterase / 3'-nucleotidase: cpdB.
- Guanosine 3'-phosphate => Guanosine. Guanosine 3'-phosphate + H2O <=> Guanosine + Orthophosphate (R02148, EC 3.1.3.6). Catalysed by 2',3'-cyclic-nucleotide 2'-phosphodiesterase / 3'-nucleotidase: cpdB; 5'/3'-nucleotidase: surE.
- Sulfate => Adenylyl sulfate. ATP + Sulfate <=> Diphosphate + Adenylyl sulfate (R00529, EC 2.7.7.4). Catalysed by sulfate adenylyltransferase subunit 1: cysN (t2835); sulfate adenylyltransferase subunit 2: cysD (t2836).
- Adenylyl sulfate => 3'-Phosphoadenylyl sulfate. ATP + Adenylyl sulfate <=> ADP + 3'-Phosphoadenylyl sulfate (R00509, EC 2.7.1.25). Catalysed by adenylylsulfate kinase: cysC (t2834).

Compounds on the reference map, across all species:
ATP; ADP; CO2; Ammonia; AMP; GDP; Glycine; DNA; GTP; RNA; Glyoxylate; 3'-Phosphoadenylyl sulfate; Adenosine 3',5'-bisphosphate; Sulfate; L-Glutamine; ITP; Urea; IDP; D-Ribose 5-phosphate; 5-Phospho-alpha-D-ribose 1-diphosphate; IMP; dATP; GMP; Adenine; Carbamoyl phosphate; dADP; Oxalate; Adenosine; Adenylyl sulfate; Guanine; Hypoxanthine; dGTP; HCO3-; Inosine; ADP-ribose; Deoxyguanosine; dAMP; dGDP; dGMP; Urate; Xanthine; Guanosine; Allantoate; Deoxyadenosine; 3',5'-Cyclic AMP; (S)-Ureidoglycolate; alpha-D-Ribose 1-phosphate; Xanthosine 5'-phosphate; XTP; Oxalureate; 3',5'-Cyclic GMP; Guanosine 3',5'-bis(diphosphate); P1,P4-Bis(5'-adenosyl)tetraphosphate; P1,P4-Bis(5'-guanosyl) tetraphosphate; dIDP; dITP; 3'-AMP; Oxamate; Xanthosine; (S)-Ureidoglycine; (R)(-)-Allantoin; (S)-Allantoin; 2',3'-Cyclic AMP; N-Formiminoglycine; 5-Phosphoribosylamine; Aminoimidazole ribotide; Adenosine tetraphosphate; Inosine 5'-tetraphosphate; N6-(1,2-Dicarboxyethyl)-AMP; 5'-Phosphoribosylglycinamide; 5-Amino-4-imidazolecarboxyamide; 5'-Phosphoribosyl-N-formylglycinamide; P1,P4-Bis(5'-xanthosyl) tetraphosphate; Guanosine 3'-diphosphate 5'-triphosphate; 2-(Formamido)-N1-(5'-phosphoribosyl)acetamidine; 1-(5'-Phosphoribosyl)-5-amino-4-imidazolecarboxamide; 1-(5'-Phosphoribosyl)-5-formamido-4-imidazolecarboxamide; 1-(5-Phospho-D-ribosyl)-5-amino-4-imidazolecarboxylate; 1-(5'-Phosphoribosyl)-5-amino-4-(N-succinocarboxamide)-imidazole; 5-Aminoimidazole; Deoxyinosine; Urate-3-ribonucleoside; 5-Ureido-4-imidazole carboxylate; 5-Amino-4-imidazole carboxylate; Acetyl adenylate; Guanosine 3'-phosphate; 2',3'-Cyclic GMP; Imidazolone; 2'-Deoxyinosine 5'-phosphate; P1,P3-Bis(5'-adenosyl) triphosphate; 5'-Benzoylphosphoadenosine; 5'-Butyrylphosphoinosine; 5-Hydroxyisourate; 5-Hydroxy-2-oxo-4-ureido-2,5-dihydro-1H-imidazole-5-carboxylate; 5-Carboxyamino-1-(5-phospho-D-ribosyl)imidazole; N6-Succino-2-amino-2'-deoxyadenylate; dZMP; dZDP; dZTP; 8-Hydroxyadenine; 2,8-Dihydroxyadenine

Modules complete in this genome:
- De novo purine biosynthesis, PRPP + glutamine => IMP (M00048)
- Adenine ribonucleotide biosynthesis, IMP => ADP,ATP (M00049)
- Guanine ribonucleotide biosynthesis, IMP => GDP,GTP (M00050)
- Deoxyribonucleotide biosynthesis, ADP/GDP/CDP/UDP => dATP/dGTP/dCTP/dUTP (M00053)
- PRPP biosynthesis, ribose-5P => PRPP (M00005)

Related pathways:
- Pentose phosphate pathway; Arginine biosynthesis; Alanine, aspartate and glutamate metabolism; Glycine, serine and threonine metabolism; Histidine metabolism; Glyoxylate and dicarboxylate metabolism; Thiamine metabolism; Riboflavin metabolism; Folate biosynthesis
